Phenylobacterium-zucineum (paromita98/RECONSTRUCTION-OF-GENOME-SCALE-METABOLIC-MODEL): L-isoleucine biosynthesis III
Organism: Phenylobacterium zucineum
21 reactions and 8 genes.

1. L-Leucine:2-oxoglutarate aminotransferase (rxn00806_c0), EC 2.6.1.42
   2-Oxoglutarate + L-Leucine <=> L-Glutamate + 4MOP  (cytosol)
   Genes: NC_011144_1_2259604_2258531 or NC_011144_1_2675833_2674814
   KEGG R01090; MetaNetX MNXR96229

2. L-Valine:2-oxoglutarate aminotransferase (rxn00903_c0), EC 2.6.1.42
   2-Oxoglutarate + L-Valine <=> L-Glutamate + 3-Methyl-2-oxobutanoate  (cytosol)
   Genes: NC_011144_1_2259604_2258531 or NC_011144_1_2675833_2674814
   KEGG R01214; MetaNetX MNXR96230

3. L-Isoleucine:2-oxoglutarate aminotransferase (rxn01575_c0), EC 2.6.1.42
   2-Oxoglutarate + L-Isoleucine <=> L-Glutamate + 3MOP  (cytosol)
   Genes: NC_011144_1_2259604_2258531 or NC_011144_1_2675833_2674814
   KEGG R02199; MetaNetX MNXR96228

4. (R)-2,3-Dihydroxy-3-methylbutanoate:NADP+ oxidoreductase (isomerizing) (rxn15466_c0), EC 1.1.1.86, 1.1.1.89
   NADP + (2R)-2,3-dihydroxy-3-methylbutanoate <=> H+ + NADPH + (2S)-2-hydroxy-2-methyl-3-oxobutanoate  (cytosol)
   Genes: NC_011144_1_856887_857903

5. (S)-2-Acetolactate pyruvate-lyase (carboxylating) (rxn15491_c0), EC 2.2.1.6, 4.1.3.18
   TPP + (2S)-2-hydroxy-2-methyl-3-oxobutanoate <=> Pyruvate + 2-Hydroxyethyl-ThPP  (cytosol)
   Genes: NC_011144_1_967268_965556

6. pyruvate:pyruvate acetaldehydetransferase (decarboxylating) (rxn00003_c0), EC 2.2.1.6, 4.1.3.18
   2 Pyruvate + H+ => CO2 + ALCTT  (cytosol)
   Genes: NC_011144_1_967268_965556
   KEGG R00006; MetaNetX MNXR106335

7. 2-Acetolactate pyruvate-lyase (carboxylating) (rxn02185_c0), EC 2.2.1.6, 4.1.3.18
   ALCTT + TPP <=> Pyruvate + 2-Hydroxyethyl-ThPP  (cytosol)
   Genes: NC_011144_1_967268_965556
   KEGG R03050; MetaNetX MNXR107912

8. pyruvate:thiamin diphosphate acetaldehydetransferase (decarboxylating) (rxn00011_c0), EC 2.2.1.6, 4.1.3.18
   Pyruvate + H+ + TPP => CO2 + 2-Hydroxyethyl-ThPP  (cytosol)
   Genes: NC_011144_1_967268_965556
   KEGG R00014; MetaNetX MNXR102428

9. (S)-2-Aceto-2-hydroxybutanoate pyruvate-lyase (carboxylating) (rxn03194_c0), EC 2.2.1.6, 4.1.3.18
   2-Hydroxyethyl-ThPP + 2-Oxobutyrate <=> TPP + 2-Aceto-2-hydroxybutanoate  (cytosol)
   Genes: NC_011144_1_967268_965556

10. (S)-2-Aceto-2-hydroxybutanoate:NADP+ oxidoreductase (isomerizing) (rxn03436_c0), EC 1.1.1.86, 1.1.1.89
   2-Aceto-2-hydroxybutanoate <=> (R)-3-Hydroxy-3-methyl-2-oxopentanoate  (cytosol)
   Genes: NC_011144_1_856887_857903

11. (R)-2,3-Dihydroxy-3-methylpentanoate:NADP+ oxidoreductase (isomerizing) (rxn03435_c0), EC 1.1.1.86, 1.1.1.89
   NADP + 2,3-Dihydroxy-3-methylvalerate <=> H+ + NADPH + (R)-3-Hydroxy-3-methyl-2-oxopentanoate  (cytosol)
   Genes: NC_011144_1_856887_857903

12. ketol-acid reductoisomerase (2-Acetolactate) (rxn08764_c0), EC 1.1.1.86, 1.1.1.89
   H+ + NADPH + 2-Aceto-2-hydroxybutanoate <=> NADP + 2,3-Dihydroxy-3-methylvalerate  (cytosol)
   Genes: NC_011144_1_856887_857903

13. (R)-2,3-Dihydroxy-3-methylpentanoate hydro-lyase (rxn03437_c0), EC 4.2.1.9
   2,3-Dihydroxy-3-methylvalerate => H2O + 3MOP  (cytosol)
   Genes: NC_011144_1_2209947_2208301 or NC_011144_1_2320836_2319124 or NC_011144_1_2824510_2822720 or NC_011144_1_3686846_3685047

14. dihydroxy-acid dehydratase (2,3-dihydroxy-3-methylpentanoate) (rxn09889_c0), EC 4.2.1.9
   2,3-Dihydroxy-3-methylvalerate => H2O + (R)-2-Oxo-3-methylpentanoate  (cytosol)
   Genes: NC_011144_1_2209947_2208301 or NC_011144_1_2320836_2319124 or NC_011144_1_2824510_2822720 or NC_011144_1_3686846_3685047

15. pyruvate:2-oxobutanoate acetaldehydetransferase (decarboxylating) (rxn08043_c0), EC 2.2.1.6, 4.1.3.18
   Pyruvate + H+ + 2-Oxobutyrate => CO2 + 2-Aceto-2-hydroxybutanoate  (cytosol)
   Genes: NC_011144_1_967268_965556

16. pyruvate:pyruvate acetaldehydetransferase (decarboxylating) (rxn15021_c0), EC 2.2.1.6, 4.1.3.18
   2 Pyruvate + H+ => CO2 + (2S)-2-hydroxy-2-methyl-3-oxobutanoate  (cytosol)
   Genes: NC_011144_1_967268_965556

17. (S)-2-Acetolactate methylmutase (rxn15511_c0), EC 1.1.1.86, 1.1.1.89
   (2S)-2-hydroxy-2-methyl-3-oxobutanoate <=> 2-Oxo-3-hydroxyisovalerate  (cytosol)
   Genes: NC_011144_1_856887_857903

18. (R)-2,3-Dihydroxy-3-methylbutanoate:NADP+ oxidoreductase (isomerizing) (rxn03068_c0), EC 1.1.1.86, 1.1.1.89
   NADP + 2,3-Dihydroxy-isovalerate <=> H+ + NADPH + 2-Oxo-3-hydroxyisovalerate  (cytosol)
   Genes: NC_011144_1_856887_857903

19. 2,3-Dihydroxy-3-methylbutanoate:NADP+ oxidoreductase (isomerizing) (rxn02186_c0), EC 1.1.1.86, 1.1.1.89
   ALCTT + H+ + NADPH => NADP + 2,3-Dihydroxy-isovalerate  (cytosol)
   Genes: NC_011144_1_856887_857903
   KEGG R03051; MetaNetX MNXR107913

20. 2,3-Dihydroxy-3-methylbutanoate hydro-lyase (rxn00898_c0), EC 4.2.1.9
   2,3-Dihydroxy-isovalerate => H2O + 3-Methyl-2-oxobutanoate  (cytosol)
   Genes: NC_011144_1_2209947_2208301 or NC_011144_1_2320836_2319124 or NC_011144_1_2824510_2822720 or NC_011144_1_3686846_3685047
   KEGG R01209; MetaNetX MNXR106867

21. (R)-2,3-Dihydroxy-3-methylbutanoate hydro-lyase (rxn15467_c0), EC 4.2.1.9
   (2R)-2,3-dihydroxy-3-methylbutanoate => H2O + 3-Methyl-2-oxobutanoate  (cytosol)
   Genes: NC_011144_1_2209947_2208301 or NC_011144_1_2320836_2319124 or NC_011144_1_2824510_2822720 or NC_011144_1_3686846_3685047